Cysteine and methionine metabolism in Lactiplantibacillus plantarum
Subsystem of Lactobacillus plantarum strain RI-408 (Tjmoutinho/Lactobacillus), a genome-scale metabolic model of Lactiplantibacillus plantarum. It holds 18 reactions and 18 genes.
The model file names no subsystems; reactions are grouped by the subsystem or pathway that their identifiers have in BiGG, VMH, KEGG or MetaCyc, so a group may be only a fragment of its pathway.

1. acetyl-CoA:L-serine O-acetyltransferase, EC 2.3.1.30
   Acetyl-CoA + L-Serine => CoA + O-Acetyl-L-serine  (cytosol)
   Genes: 1590_._366_._peg_._2534

2. Methylthioadenosine methylthioribohydrolase, EC 3.2.2.16, 3.2.2.9
   H2O + 5-Methylthioadenosine <=> Adenine + 5-Methylthio-D-ribose  (cytosol)
   Genes: 1590_._366_._peg_._1164 and 1590_._366_._peg_._1164

3. S-Adenosyl-L-homocysteine homocysteinylribohydrolase, EC 3.2.2.9
   H2O + S-Adenosyl-homocysteine <=> Adenine + S-Ribosylhomocysteine  (cytosol)
   Genes: 1590_._366_._peg_._1164 and 1590_._366_._peg_._1164

4. L-Cysteine hydrogen-sulfide-lyase (deaminating; pyruvate-forming), EC 4.1.99.1, 4.4.1.1, 4.4.1.28
   H2O + L-Cysteine => NH3 + Pyruvate + H+ + H2S  (cytosol)
   Genes: 1590_._366_._peg_._2533

5. O4-succinyl-L-homoserine:hydrogen sulfide S-(3-amino-3-carboxypropyl)transferase, EC 2.5.1.-, 2.5.1.48
   H2S + O-Succinyl-L-homoserine => Succinate + Homocysteine  (cytosol)
   Genes: 1590_._366_._peg_._509

6. S-Adenosyl-L-methionine:L-homocysteine S-methyltransferase, EC 2.1.1.10
   S-Adenosyl-L-methionine + Homocysteine => S-Adenosyl-homocysteine + L-Methionine + H+  (cytosol)
   Genes: 1590_._366_._peg_._2044

7. S-Adenosyl-L-homocysteine hydrolase, EC 3.3.1.1
   H2O + S-Adenosyl-homocysteine <=> Homocysteine + Adenosine  (cytosol)
   Genes: 1590_._366_._peg_._1020

8. 5-Methyltetrahydropteroyltri-L-glutamate:L-homocysteine S-methyltransferase, EC 2.1.1.14
   Homocysteine + 5-Methyltetrahydropteroyltri-L-glutamate <=> L-Methionine + Tetrahydropteroyltri-L-glutamate  (cytosol)
   Genes: 1590_._366_._peg_._2471 or 1590_._366_._peg_._2752

9. ATP:L-methionine S-adenosyltransferase, EC 2.5.1.6
   H2O + ATP + L-Methionine => Phosphate + PPi + S-Adenosyl-L-methionine + H+  (cytosol)
   Genes: 1590_._366_._peg_._2047

10. 2-keto-4-methylthiobutyrate transamination, EC 2.6.1.5, 2.6.1.57
   L-Glutamate + 4-methylthio 2-oxobutyrate <=> 2-Oxoglutarate + L-Methionine  (cytosol)
   Genes: 1590_._366_._peg_._1870

11. 5-Methyltetrahydrofolate:L-homocysteine S-methyltransferase, EC 2.1.1.13
   Homocysteine + 5-Methyltetrahydrofolate => L-Methionine + Tetrahydrofolate  (cytosol)

12. O-acetyl-L-homoserine:hydrogen sulfide S-(3-amino-3-carboxypropyl)transferase, EC 2.5.1.49, 4.2.99.10
   H2S + O-Acetyl-L-homoserine => Acetate + Homocysteine  (cytosol)
   Genes: 1590_._366_._peg_._509

13. O-Acetyl-L-homoserine succinate-lyase (adding cysteine), EC 2.5.1.48
   L-Cysteine + O-Acetyl-L-homoserine <=> Acetate + H+ + Cystathionine  (cytosol)
   Genes: 1590_._366_._peg_._1410

14. Acetyl-CoA:L-homoserine O-acetyltransferase, EC 2.3.1.31
   Acetyl-CoA + L-Homoserine => CoA + O-Acetyl-L-homoserine  (cytosol)
   Genes: 1590_._366_._peg_._306

15. O-acetyl-L-homoserine acetate-lyase (L-homocysteine forming)
   H2S2O3 + O-Acetyl-L-homoserine + trdrd => Acetate + H+ + Sulfite + Homocysteine + trdox  (cytosol)
   Genes: 1590_._366_._peg_._509

16. 3-Mercaptolactate:NAD+ oxidoreductase, EC 1.1.1.27
   NAD + 3-Mercaptolactate <=> NADH + H+ + Mercaptopyruvate  (cytosol)
   Genes: 1590_._366_._peg_._1835 or 1590_._366_._peg_._1861 or 1590_._366_._peg_._2257 or 1590_._366_._peg_._299 or 1590_._366_._peg_._689

17. Succinyl-CoA:L-homoserine O-succinyltransferase, EC 2.3.1.46
   Succinyl-CoA + L-Homoserine => CoA + O-Succinyl-L-homoserine  (cytosol)
   Genes: 1590_._366_._peg_._510

18. O-Succinyl-L-homoserine succinate-lyase (deaminating; 2-oxobutanoate-forming), EC 2.5.1.48, 4.3.1.-
   H2O + O-Succinyl-L-homoserine => NH3 + Succinate + H+ + 2-Oxobutyrate  (cytosol)
   Genes: 1590_._366_._peg_._1410

Genes: 1590_._366_._peg_._2534, 1590_._366_._peg_._1164, 1590_._366_._peg_._2044, 1590_._366_._peg_._509, 1590_._366_._peg_._2471, 1590_._366_._peg_._2752, 1590_._366_._peg_._2533, 1590_._366_._peg_._2047, 1590_._366_._peg_._1410, 1590_._366_._peg_._306, 1590_._366_._peg_._1835, 1590_._366_._peg_._1861, 1590_._366_._peg_._2257, 1590_._366_._peg_._299, 1590_._366_._peg_._689, 1590_._366_._peg_._1870, 1590_._366_._peg_._1020, 1590_._366_._peg_._510